# Fatty acid biosynthesis - Streptococcus thermophilus JIM 8232
KEGG pathway stu00061
Organism: Streptococcus thermophilus JIM 8232 (Prokaryotes > Bacteria > Bacilli > Streptococcus)
The steps and any description are KEGG's general ones. This genome's genes are matched to them by orthology.
Class: Metabolism > Lipid metabolism

## Fatty acid biosynthesis, elongation (module M00083, complete in this genome)
1) Acetyl-[acyl-carrier protein] + Malonyl-[acyl-carrier protein] => Acetoacetyl-[acp]. Acetyl-[acyl-carrier protein] + Malonyl-[acyl-carrier protein] <=> Acetoacetyl-[acp] + CO2 + Acyl-carrier protein (R04355, EC 2.3.1.179). Catalysed by 3-oxoacyl-[acyl-carrier-protein] synthase II: fabF (STH8232_0496).
2) Acetoacetyl-[acp] <=> (3R)-3-Hydroxybutanoyl-[acyl-carrier protein]. (3R)-3-Hydroxybutanoyl-[acyl-carrier protein] + NADP+ <=> Acetoacetyl-[acp] + NADPH + H+ (R04533, EC 1.1.1.100). Catalysed by 3-oxoacyl-[acyl-carrier protein] reductase: fabG (STH8232_0495).
3) (3R)-3-Hydroxybutanoyl-[acyl-carrier protein] <=> But-2-enoyl-[acyl-carrier protein]. (3R)-3-Hydroxybutanoyl-[acyl-carrier protein] <=> But-2-enoyl-[acyl-carrier protein] + H2O (R04428, EC 4.2.1.59). Catalysed by 3-hydroxyacyl-[acyl-carrier-protein] dehydratase: fabZ (STH8232_0498).
4) But-2-enoyl-[acyl-carrier protein] <=> Butyryl-[acp]. Butyryl-[acp] + NAD+ <=> But-2-enoyl-[acyl-carrier protein] + NADH + H+ (R04429, EC 1.3.1.9). Catalysed by enoyl-[acyl-carrier protein] reductase II: fabK (STH8232_0493).
5) Butyryl-[acp] + Malonyl-[acyl-carrier protein] => 3-Oxohexanoyl-[acp]. Butyryl-[acp] + Malonyl-[acyl-carrier protein] <=> 3-Oxohexanoyl-[acp] + CO2 + Acyl-carrier protein (R04952, EC 2.3.1.179). Catalysed by 3-oxoacyl-[acyl-carrier-protein] synthase II: fabF.
6) 3-Oxohexanoyl-[acp] <=> (3R)-3-Hydroxyhexanoyl-[acyl-carrier protein]. (3R)-3-Hydroxyhexanoyl-[acyl-carrier protein] + NADP+ <=> 3-Oxohexanoyl-[acp] + NADPH + H+ (R04953, EC 1.1.1.100). Catalysed by 3-oxoacyl-[acyl-carrier protein] reductase: fabG.
7) (3R)-3-Hydroxyhexanoyl-[acyl-carrier protein] <=> trans-Hex-2-enoyl-[acp]. (3R)-3-Hydroxyhexanoyl-[acyl-carrier protein] <=> trans-Hex-2-enoyl-[acp] + H2O (R04954, EC 4.2.1.59). Catalysed by 3-hydroxyacyl-[acyl-carrier-protein] dehydratase: fabZ.
8) trans-Hex-2-enoyl-[acp] <=> Hexanoyl-[acp]. Hexanoyl-[acp] + NAD+ <=> trans-Hex-2-enoyl-[acp] + NADH + H+ (R04955, EC 1.3.1.9). Catalysed by enoyl-[acyl-carrier protein] reductase II: fabK.
9) Hexanoyl-[acp] + Malonyl-[acyl-carrier protein] => 3-Oxooctanoyl-[acp]. Hexanoyl-[acp] + Malonyl-[acyl-carrier protein] <=> 3-Oxooctanoyl-[acp] + CO2 + Acyl-carrier protein (R04957, EC 2.3.1.179). Catalysed by 3-oxoacyl-[acyl-carrier-protein] synthase II: fabF.
10) 3-Oxooctanoyl-[acp] <=> (3R)-3-Hydroxyoctanoyl-[acyl-carrier protein]. (3R)-3-Hydroxyoctanoyl-[acyl-carrier protein] + NADP+ <=> 3-Oxooctanoyl-[acp] + NADPH + H+ (R04536, EC 1.1.1.100). Catalysed by 3-oxoacyl-[acyl-carrier protein] reductase: fabG.
11) (3R)-3-Hydroxyoctanoyl-[acyl-carrier protein] <=> trans-Oct-2-enoyl-[acp]. (3R)-3-Hydroxyoctanoyl-[acyl-carrier protein] <=> trans-Oct-2-enoyl-[acp] + H2O (R04537, EC 4.2.1.59). Catalysed by 3-hydroxyacyl-[acyl-carrier-protein] dehydratase: fabZ.
12) trans-Oct-2-enoyl-[acp] <=> Octanoyl-[acp]. Octanoyl-[acp] + NAD+ <=> trans-Oct-2-enoyl-[acp] + NADH + H+ (R04958, EC 1.3.1.9). Catalysed by enoyl-[acyl-carrier protein] reductase II: fabK.
13) Octanoyl-[acp] + Malonyl-[acyl-carrier protein] => 3-Oxodecanoyl-[acp]. Octanoyl-[acp] + Malonyl-[acyl-carrier protein] <=> 3-Oxodecanoyl-[acp] + CO2 + Acyl-carrier protein (R04960, EC 2.3.1.179). Catalysed by 3-oxoacyl-[acyl-carrier-protein] synthase II: fabF.
14) 3-Oxodecanoyl-[acp] <=> (3R)-3-Hydroxydecanoyl-[acyl-carrier protein]. (3R)-3-Hydroxydecanoyl-[acyl-carrier protein] + NADP+ <=> 3-Oxodecanoyl-[acp] + NADPH (R04534, EC 1.1.1.100). Catalysed by 3-oxoacyl-[acyl-carrier protein] reductase: fabG.
15) (3R)-3-Hydroxydecanoyl-[acyl-carrier protein] <=> trans-Dec-2-enoyl-[acp]. (3R)-3-Hydroxydecanoyl-[acyl-carrier protein] <=> trans-Dec-2-enoyl-[acp] + H2O (R04535, EC 4.2.1.59). Catalysed by 3-hydroxyacyl-[acyl-carrier-protein] dehydratase: fabZ.
16) trans-Dec-2-enoyl-[acp] <=> Decanoyl-[acp]. Decanoyl-[acp] + NAD+ <=> trans-Dec-2-enoyl-[acp] + NADH + H+ (R04961, EC 1.3.1.9). Catalysed by enoyl-[acyl-carrier protein] reductase II: fabK.
17) Decanoyl-[acp] + Malonyl-[acyl-carrier protein] => 3-Oxododecanoyl-[acp]. Decanoyl-[acp] + Malonyl-[acyl-carrier protein] <=> 3-Oxododecanoyl-[acp] + CO2 + Acyl-carrier protein (R04963, EC 2.3.1.179). Catalysed by 3-oxoacyl-[acyl-carrier-protein] synthase II: fabF.
18) 3-Oxododecanoyl-[acp] <=> (3R)-3-Hydroxydodecanoyl-[acyl-carrier protein]. (3R)-3-Hydroxydodecanoyl-[acyl-carrier protein] + NADP+ <=> 3-Oxododecanoyl-[acp] + NADPH + H+ (R04964, EC 1.1.1.100). Catalysed by 3-oxoacyl-[acyl-carrier protein] reductase: fabG.
19) (3R)-3-Hydroxydodecanoyl-[acyl-carrier protein] <=> trans-Dodec-2-enoyl-[acp]. (3R)-3-Hydroxydodecanoyl-[acyl-carrier protein] <=> trans-Dodec-2-enoyl-[acp] + H2O (R04965, EC 4.2.1.59). Catalysed by 3-hydroxyacyl-[acyl-carrier-protein] dehydratase: fabZ.
20) trans-Dodec-2-enoyl-[acp] <=> Dodecanoyl-[acyl-carrier protein]. Dodecanoyl-[acyl-carrier protein] + NAD+ <=> trans-Dodec-2-enoyl-[acp] + NADH + H+ (R04724, EC 1.3.1.9). Catalysed by enoyl-[acyl-carrier protein] reductase II: fabK.
21) Dodecanoyl-[acyl-carrier protein] + Malonyl-[acyl-carrier protein] => 3-Oxotetradecanoyl-[acp]. Dodecanoyl-[acyl-carrier protein] + Malonyl-[acyl-carrier protein] <=> 3-Oxotetradecanoyl-[acp] + CO2 + Acyl-carrier protein (R04726, EC 2.3.1.179). Catalysed by 3-oxoacyl-[acyl-carrier-protein] synthase II: fabF.
22) 3-Oxotetradecanoyl-[acp] <=> (3R)-3-Hydroxytetradecanoyl-[acyl-carrier protein]. (3R)-3-Hydroxytetradecanoyl-[acyl-carrier protein] + NADP+ <=> 3-Oxotetradecanoyl-[acp] + NADPH + H+ (R04566, EC 1.1.1.100). Catalysed by 3-oxoacyl-[acyl-carrier protein] reductase: fabG.
23) (3R)-3-Hydroxytetradecanoyl-[acyl-carrier protein] <=> trans-Tetradec-2-enoyl-[acp]. (3R)-3-Hydroxytetradecanoyl-[acyl-carrier protein] <=> trans-Tetradec-2-enoyl-[acp] + H2O (R04568, EC 4.2.1.59). Catalysed by 3-hydroxyacyl-[acyl-carrier-protein] dehydratase: fabZ.
24) trans-Tetradec-2-enoyl-[acp] <=> Tetradecanoyl-[acp]. Tetradecanoyl-[acp] + NAD+ <=> trans-Tetradec-2-enoyl-[acp] + NADH + H+ (R04966, EC 1.3.1.9). Catalysed by enoyl-[acyl-carrier protein] reductase II: fabK.
25) Tetradecanoyl-[acp] + Malonyl-[acyl-carrier protein] => 3-Oxohexadecanoyl-[acp]. Tetradecanoyl-[acp] + Malonyl-[acyl-carrier protein] <=> 3-Oxohexadecanoyl-[acp] + CO2 + Acyl-carrier protein (R04968, EC 2.3.1.179). Catalysed by 3-oxoacyl-[acyl-carrier-protein] synthase II: fabF.
26) 3-Oxohexadecanoyl-[acp] <=> (3R)-3-Hydroxypalmitoyl-[acyl-carrier protein]. (3R)-3-Hydroxypalmitoyl-[acyl-carrier protein] + NADP+ <=> 3-Oxohexadecanoyl-[acp] + NADPH + H+ (R04543, EC 1.1.1.100). Catalysed by 3-oxoacyl-[acyl-carrier protein] reductase: fabG.
27) (3R)-3-Hydroxypalmitoyl-[acyl-carrier protein] <=> trans-Hexadec-2-enoyl-[acp]. (3R)-3-Hydroxypalmitoyl-[acyl-carrier protein] <=> trans-Hexadec-2-enoyl-[acp] + H2O (R04544, EC 4.2.1.59). Catalysed by 3-hydroxyacyl-[acyl-carrier-protein] dehydratase: fabZ.
28) trans-Hexadec-2-enoyl-[acp] <=> Hexadecanoyl-[acp]. Hexadecanoyl-[acp] + NAD+ <=> trans-Hexadec-2-enoyl-[acp] + NADH + H+ (R04969, EC 1.3.1.9). Catalysed by enoyl-[acyl-carrier protein] reductase II: fabK.

## Fatty acid biosynthesis, initiation (module M00082, complete in this genome)
1) Acetyl-CoA <=> Malonyl-CoA. ATP + Acetyl-CoA + HCO3- <=> ADP + Orthophosphate + Malonyl-CoA (R00742, EC 6.4.1.2). Catalysed by acetyl-CoA carboxylase, biotin carboxylase subunit: accC (STH8232_0500); acetyl-CoA carboxylase carboxyl transferase subunit alpha: accA (STH8232_0502); acetyl-CoA carboxylase carboxyl transferase subunit beta: accD (STH8232_0501); acetyl-CoA carboxylase biotin carboxyl carrier protein: accB (STH8232_0497).
2) Malonyl-CoA => Malonyl-[acyl-carrier protein]. Malonyl-CoA + Acyl-carrier protein <=> CoA + Malonyl-[acyl-carrier protein] (R01626, EC 2.3.1.39). Catalysed by [acyl-carrier-protein] S-malonyltransferase: fabD (STH8232_0494).
3) From the substrate of step 1: Acetyl-CoA => Acetyl-[acyl-carrier protein]. Reaction R01624. No gene is listed for this step.
4) Acetyl-[acyl-carrier protein] + Malonyl-[acyl-carrier protein] => Acetoacetyl-[acp]. Reaction R04355 (fabF), as in step 1 of module M00083.
  Alternative to steps 3-4: Acetyl-CoA + Malonyl-[acyl-carrier protein] => Acetoacetyl-[acp]. Acetyl-CoA + Malonyl-[acyl-carrier protein] <=> Acetoacetyl-[acp] + CoA + CO2 (R10707, EC 2.3.1.180). Catalysed by 3-oxoacyl-[acyl-carrier-protein] synthase III: fabH (STH8232_0491).

## Further reactions
  Acyl-[acyl-carrier protein] + Malonyl-[acyl-carrier protein] => 3-Oxoacyl-[acyl-carrier protein]. Acyl-[acyl-carrier protein] + Malonyl-[acyl-carrier protein] <=> 3-Oxoacyl-[acyl-carrier protein] + CO2 + Acyl-carrier protein (R02768, EC 2.3.1.179). Catalysed by 3-oxoacyl-[acyl-carrier-protein] synthase II: fabF.
  3-Oxoacyl-[acyl-carrier protein] <=> (3R)-3-Hydroxyacyl-[acyl-carrier protein]. (3R)-3-Hydroxyacyl-[acyl-carrier protein] + NADP+ <=> 3-Oxoacyl-[acyl-carrier protein] + NADPH + H+ (R02767, EC 1.1.1.100). Catalysed by 3-oxoacyl-[acyl-carrier protein] reductase: fabG.
  (3R)-3-Hydroxyacyl-[acyl-carrier protein] <=> trans-2,3-Dehydroacyl-[acyl-carrier protein]. (3R)-3-Hydroxyacyl-[acyl-carrier protein] <=> trans-2,3-Dehydroacyl-[acyl-carrier protein] + H2O (R10208, EC 4.2.1.59). Catalysed by 3-hydroxyacyl-[acyl-carrier-protein] dehydratase: fabZ.
  trans-2,3-Dehydroacyl-[acyl-carrier protein] <=> Acyl-[acyl-carrier protein]. Acyl-[acyl-carrier protein] + NAD+ <=> trans-2,3-Dehydroacyl-[acyl-carrier protein] + NADH + H+ (R01403, EC 1.3.1.9). Catalysed by enoyl-[acyl-carrier protein] reductase II: fabK.
  Hexadecanoyl-[acp] + Malonyl-[acyl-carrier protein] => 3-Oxostearoyl-[acp]. Hexadecanoyl-[acp] + Malonyl-[acyl-carrier protein] <=> 3-Oxostearoyl-[acp] + Acyl-carrier protein + CO2 (R07762, EC 2.3.1.179). Catalysed by 3-oxoacyl-[acyl-carrier-protein] synthase II: fabF.
  3-Oxostearoyl-[acp] <=> (3R)-3-Hydroxyoctadecanoyl-[acyl-carrier protein]. 3-Oxostearoyl-[acp] + NADPH + H+ <=> (3R)-3-Hydroxyoctadecanoyl-[acyl-carrier protein] + NADP+ (R07763, EC 1.1.1.100). Catalysed by 3-oxoacyl-[acyl-carrier protein] reductase: fabG.
  (3R)-3-Hydroxyoctadecanoyl-[acyl-carrier protein] <=> (2E)-Octadecenoyl-[acp]. (3R)-3-Hydroxyoctadecanoyl-[acyl-carrier protein] <=> (2E)-Octadecenoyl-[acp] + H2O (R07764, EC 2.3.1.-, 4.2.1.-). Catalysed by 3-hydroxyacyl-[acyl-carrier-protein] dehydratase: fabZ.
  (2E)-Octadecenoyl-[acp] <=> Octadecanoyl-[acyl-carrier protein]. (2E)-Octadecenoyl-[acp] + NADH + H+ <=> Octadecanoyl-[acyl-carrier protein] + NAD+ (R07765, EC 1.3.1.9). Catalysed by enoyl-[acyl-carrier protein] reductase II: fabK.
  trans-Dec-2-enoyl-[acp] <=> cis-Dec-3-enoyl-[acp] (R07639, EC 5.3.3.14). Catalysed by trans-2-decenoyl-[acyl-carrier protein] isomerase: phaB (STH8232_0489).

## Compounds on the reference map, across all species
Acetyl-CoA; Malonyl-CoA; Palmitoyl-CoA; Acyl-[acyl-carrier protein]; Acyl-carrier protein; Hexadecanoic acid; Malonate; Long-chain fatty acid; 3-Oxoacyl-[acyl-carrier protein]; trans-2,3-Dehydroacyl-[acyl-carrier protein]; (9Z)-Octadecenoic acid; Oleoyl-[acyl-carrier protein]; Malonyl-[acyl-carrier protein]; (3R)-3-Hydroxyacyl-[acyl-carrier protein]; Octadecanoic acid; Decanoic acid; Dodecanoic acid; Long-chain acyl-CoA; Acetyl-[acyl-carrier protein]; Octadecanoyl-[acyl-carrier protein]; cis-Dec-3-enoyl-[acp]; But-2-enoyl-[acyl-carrier protein]; (3R)-3-Hydroxybutanoyl-[acyl-carrier protein]; (3R)-3-Hydroxydecanoyl-[acyl-carrier protein]; (3R)-3-Hydroxyoctanoyl-[acyl-carrier protein]; (3R)-3-Hydroxypalmitoyl-[acyl-carrier protein]; (3R)-3-Hydroxytetradecanoyl-[acyl-carrier protein]; Dodecanoyl-[acyl-carrier protein]; Acetoacetyl-[acp]; Butyryl-[acp]; 3-Oxohexanoyl-[acp]; (3R)-3-Hydroxyhexanoyl-[acyl-carrier protein]; trans-Hex-2-enoyl-[acp]; Hexanoyl-[acp]; 3-Oxooctanoyl-[acp]; trans-Oct-2-enoyl-[acp]; Octanoyl-[acp]; 3-Oxodecanoyl-[acp]; trans-Dec-2-enoyl-[acp]; Decanoyl-[acp]; 3-Oxododecanoyl-[acp]; (3R)-3-Hydroxydodecanoyl-[acyl-carrier protein]; trans-Dodec-2-enoyl-[acp]; 3-Oxotetradecanoyl-[acp]; trans-Tetradec-2-enoyl-[acp]; Tetradecanoyl-[acp]; 3-Oxohexadecanoyl-[acp]; trans-Hexadec-2-enoyl-[acp]; Hexadecanoyl-[acp]; Octanoic acid; Tetradecanoic acid; (9Z)-Hexadecenoic acid; 3-Oxostearoyl-[acp]; (3R)-3-Hydroxyoctadecanoyl-[acyl-carrier protein]; (2E)-Octadecenoyl-[acp]; Hexadecenoyl-[acyl-carrier protein]; Long-chain acyl-[acyl-carrier protein]; n-7 Unsaturated acyl-[acyl-carrier protein]

## Modules complete in this genome
  Fatty acid biosynthesis, initiation (M00082)
  Fatty acid biosynthesis, elongation (M00083)

## Related pathways
  Citrate cycle (TCA cycle); Glycerolipid metabolism; Glycerophospholipid metabolism; Pyruvate metabolism; Lipoic acid metabolism
